Valine, Leucine and Isoleucine Metabolism in Pseudomonas aeruginosa UCBPP-PA14
Subsystem of created_PA14 (Linelili/Creation_Pipeline), a genome-scale metabolic model of Pseudomonas aeruginosa UCBPP-PA14. It holds 13 reactions and 7 genes.

reaction | equation | compartment | EC | gene rule | PMID
rxn02749: (R)-2-Methylmalate hydro-lyase | D-Citramalate → H2O + Citraconate | cytosol | 4.2.1.35 | PA14_23750 and PA14_23760 | -
rxn02751: 2-methylmaleate hydratase | H2O + Citraconate → D-erythro-3-Methylmalate | cytosol | 4.2.1.35 | PA14_23750 and PA14_23760 | -
rxn00735: (2R,3S)-3-methylmalate:NAD+ oxidoreductase | NAD + D-erythro-3-Methylmalate → NADH + CO2 + H+ + 2-Oxobutyrate | cytosol | 1.1.1.85 | PA14_23790 | -
rxn03062: 3-Isopropylmalate:NAD+ oxidoreductase | NAD + 3-Isopropylmalate ⇌ NADH + H+ + 2-isopropyl-3-oxosuccinate | cytosol | 1.1.1.85 | PA14_23790 | -
rxn01208: 2-Oxo-4-methyl-3-carboxypentanoate decarboxylation | 2-isopropyl-3-oxosuccinate → CO2 + 4MOP | cytosol | 1.1.1.85 | - | -
rxn00804: L-leucine:NAD+ oxidoreductase(deaminating) | H2O + NAD + L-Leucine ⇌ NADH + NH3 + H+ + 4MOP | cytosol | 1.4.1.9 | PA14_19870 | -
rxn03436: (S)-2-Aceto-2-hydroxybutanoate:NADP+ oxidoreductase (isomerizing) | 2-Aceto-2-hydroxybutanoate ⇌ (R)-3-Hydroxy-3-methyl-2-oxopentanoate | cytosol | 1.1.1.86 | PA14_62130 | -
rxn03435: (R)-2,3-Dihydroxy-3-methylpentanoate:NADP+ oxidoreductase (isomerizing) | NADPH + H+ + (R)-3-Hydroxy-3-methyl-2-oxopentanoate ⇌ NADP + 2,3-Dihydroxy-3-methylvalerate | cytosol | 1.1.1.86 | PA14_62130 | -
rxn03437: (R)-2,3-Dihydroxy-3-methylpentanoate hydro-lyase | 2,3-Dihydroxy-3-methylvalerate → H2O + 3MOP | cytosol | 4.2.1.9 | PA14_04630 | -
rxn02187: 2-Acetolactate methylmutase | ALCTT ⇌ 2-Oxo-3-hydroxyisovalerate | cytosol | 1.1.1.86 | PA14_62130 | -
rxn03068: (R)-2,3-Dihydroxy-3-methylbutanoate:NADP+ oxidoreductase (isomerizing) | NADP + 2,3-Dihydroxy-isovalerate ⇌ NADPH + H+ + 2-Oxo-3-hydroxyisovalerate | cytosol | 1.1.1.86 | PA14_62130 | -
rxn01573: L-Isoleucine:NAD+ oxidoreductase(deaminating) | H2O + NAD + L-Isoleucine → NADH + NH3 + H+ + 3MOP | cytosol | 1.4.1.9 | PA14_19870 | -
rxn00904: L-Valine:pyruvate aminotransferase | Pyruvate + L-Valine ⇌ L-Alanine + 3-Methyl-2-oxobutanoate | cytosol | 2.6.1.66 | PA14_27500 | -

Genes: PA14_23750, PA14_23760, PA14_23790, PA14_62130, PA14_04630, PA14_19870, PA14_27500